# Phenylalanine metabolism - Tenericutes bacterium MO-XQ
KEGG pathway tbm00360
Organism: Tenericutes bacterium MO-XQ (Prokaryotes > Bacteria > Mycoplasmatota > unclassified Tenericutes)
The steps and any description are KEGG's general ones. This genome's genes are matched to them by orthology.
Class: Metabolism > Amino acid metabolism

Reactions:
* (3S)-3-Hydroxyadipyl-CoA => 3-Oxoadipyl-CoA. (3S)-3-Hydroxyadipyl-CoA + NAD+ <=> 3-Oxoadipyl-CoA + NADH + H+ (R06941, EC 1.1.1.157). Catalysed by 3-hydroxybutyryl-CoA dehydrogenase: BK010_04780.
* Phenylpyruvate <=> L-Phenylalanine. L-Phenylalanine + 2-Oxoglutarate <=> Phenylpyruvate + L-Glutamate (R00694, EC 2.6.1.57). Catalysed by aromatic-amino-acid transaminase: BK010_00160.
* 2-Phenylacetamide => Phenylacetic acid. 2-Phenylacetamide + H2O <=> Phenylacetic acid + Ammonia (R02540, EC 3.5.1.4). Catalysed by amidase: BK010_05980.
